Benzoate degradation in an organism or community that the file does not name
Subsystem of 1496.3137.PATRIC.KEGGprot.bhi (csbl/cdifficile_diet_interactions), a genome-scale metabolic model of an organism or community that the file does not name. It holds 3 reactions and 7 genes.
The model file names no subsystems; reactions are grouped by the subsystem or pathway that their identifiers have in BiGG, VMH, KEGG or MetaCyc, so a group may be only a fragment of its pathway.
Identifiers like rsc:RCFBP_11121 are KEGG genes, often of other species, which seem to stand in for this genome's matching genes.

1. 4-Carboxymuconolactone carboxy-lyase (rxn02483_c), EC 4.1.1.44
   4-Carboxymuconolactone + H+ -> CO2 + 3-oxoadipate-enol-lactone  (cytosol)
   Genes: rsc:RCFBP_11121

2. 4-Carboxymethylbut-3-en-4-olide enol-lactonohydrolase (rxn02144_c), EC 3.1.1.24
   3-oxoadipate-enol-lactone + H2O <-> 3-Oxoadipate + H+  (cytosol)
   Genes: pmat:BBI11_05290 or fsu:Fisuc_1824 or hru:Halru_2066 or play:DNR44_016215 or bcl:ABC1120

3. 2,5-Dihydro-5-oxofuran-2-acetate lyase (decyclizing) (rxn15641_c), EC 5.5.1.1
   cis,cis-Muconate + H+ <-> (+)-Muconolactone  (cytosol)
   Genes: psuu:Psuf_018500